Serinicoccus-marinus (paromita98/RECONSTRUCTION-OF-GENOME-SCALE-METABOLIC-MODEL): glycogen biosynthesis III (from alpha-maltose 1-phosphate)
Organism: Serinicoccus marinus
16 reactions and 3 genes.

1. alpha-D-Glucose 1-phosphate 1,6-phosphomutase (rxn00704_c0), EC 5.4.2.2, 2.7.5.1
   Glucose-1-phosphate <-> D-glucose-6-phosphate  (cytosol)
   Genes: NZ_CP043808_1_2279645_2281066 or NZ_CP043808_1_888447_889832
   KEGG R08639; MetaNetX MNXR102548

2. D-Ribose 1,5-phosphomutase (rxn00778_c0), EC 5.4.2.2, 2.7.5.1
   Ribose 1-phosphate <-> ribose-5-phosphate  (cytosol)
   Genes: NZ_CP043808_1_2279645_2281066 or NZ_CP043808_1_888447_889832
   MetaNetX MNXR106810

3. Maltose alpha-D-glucosylmutase (rxn01134_c0), EC 5.4.99.16
   Maltose <-> TRHL  (cytosol)
   KEGG R01557, R06218; MetaNetX MNXR101757

4. Maltose alpha-D-glucosylmutase (rxn15225_c0), EC 5.4.99.16
   alpha-Maltose <-> TRHL  (cytosol)

5. Maltose alpha-D-glucosylmutase (rxn15226_c0), EC 5.4.99.16
   beta-Maltose <-> TRHL  (cytosol)

6. Trehalose-6-phosphate phosphohydrolase (rxn02004_c0), EC 3.1.3.12
   H2O + Trehalose 6-phosphate -> Phosphate + TRHL  (cytosol)
   KEGG R02778, R06228; MetaNetX MNXR104926

7. alpha-D-Hexose 1-phosphate 1,6-phosphomutase (rxn02379_c0), EC 5.4.2.2, 2.7.5.1
   alpha-D-Hexose 1-phosphate <-> alpha-D-Hexose 6-phosphate  (cytosol)
   Genes: NZ_CP043808_1_2279645_2281066 or NZ_CP043808_1_888447_889832
   KEGG R03319; MetaNetX MNXR108091

8. 1,4-alpha-glucan branching enzyme (glycogen -> bglycogen) (rxn08605_c0), EC 2.4.1.18
   branching glycogen -> Glycogen  (cytosol)
   Genes: NZ_CP043808_1_3164353_3162644

9. 1,4-alpha-glucan branching enzyme (rxn09399_c0), EC 2.4.1.18
   Amylose <-> Glycogen  (cytosol)
   Genes: NZ_CP043808_1_3164353_3162644

10. alpha-D-glucose 1,6-phosphomutase (rxn12204_c0), EC 5.4.2.2, 2.7.5.1
   Glucose-1-phosphate <-> beta-D-Glucose 6-phosphate  (cytosol)
   Genes: NZ_CP043808_1_2279645_2281066 or NZ_CP043808_1_888447_889832

11. D-Ribose 1,5-phosphomutase (rxn15115_c0), EC 5.4.2.2, 2.7.5.1
   Ribose 1-phosphate <-> alpha-D-Ribose 5-phosphate  (cytosol)
   Genes: NZ_CP043808_1_2279645_2281066 or NZ_CP043808_1_888447_889832

12. 6-O-mycolyl-trehalose-6-phosphatase (rxn26560_c0), EC 3.1.3.12
   H2O + 6-O-mycolyl-trehalose-6-phosphate-c0 -> Phosphate + alpha,alpha'-Trehalose 6-mycolate  (cytosol)

13. 6-O-cis-methoxy-mycolyl-trehalose-6-phosphatase (rxn26561_c0), EC 3.1.3.12
   H2O + 6-O-cis-methoxy-mycolyl-trehalose 6-phosphate -> Phosphate + trehalose-cis-methoxy-mono-mycolate  (cytosol)

14. 6-O-trans-methoxy-mycolyl-trehalose-6-phosphatase (rxn26562_c0), EC 3.1.3.12
   H2O + 6-O-trans-methoxy-mycolyl-trehalose 6-phosphate -> Phosphate + trehalose-trans-methoxy-mono-mycolate  (cytosol)

15. 6-O-cis-keto-mycolyl-trehalose-6-phosphatase (rxn26563_c0), EC 3.1.3.12
   H2O + 6-O-cis-keto-mycolyl-trehalose 6-phosphate -> Phosphate + trehalose-cis-keto-mono-mycolate  (cytosol)

16. 6-O-trans-keto-mycolyl-trehalose-6-phosphatase (rxn26564_c0), EC 3.1.3.12
   H2O + 6-O-trans-keto-mycolyl-trehalose 6-phosphate -> Phosphate + trehalose-trans-keto-mono-mycolate  (cytosol)

Genes: NZ_CP043808_1_2279645_2281066, NZ_CP043808_1_888447_889832, NZ_CP043808_1_3164353_3162644